Glycolysis / Gluconeogenesis - Salmonella bongori N268-08
KEGG pathway sbz00010
Organism: Salmonella bongori N268-08 (Prokaryotes > Bacteria > Enterobacteria > Salmonella)
The steps and any description are KEGG's general ones. This genome's genes are matched to them by orthology.
Class: Metabolism > Carbohydrate metabolism

Glycolysis (Embden-Meyerhof pathway), glucose => pyruvate (module M00001, complete in this genome)
Step 1: alpha-D-Glucose => alpha-D-Glucose 6-phosphate. ATP + alpha-D-Glucose <=> ADP + alpha-D-Glucose 6-phosphate (R01786, EC 2.7.1.2). Catalysed by glucokinase: A464_2538.
Step 2: alpha-D-Glucose 6-phosphate <=> D-Fructose 6-phosphate (R13199, EC 5.3.1.9). Catalysed by glucose-6-phosphate isomerase: A464_4208.
Step 3: D-Fructose 6-phosphate => D-Fructose 1,6-bisphosphate. ATP + D-Fructose 6-phosphate <=> ADP + D-Fructose 1,6-bisphosphate (R00756, EC 2.7.1.11). Catalysed by 6-phosphofructokinase 1: A464_4102; 6-phosphofructokinase 2: A464_1281.
Step 4: D-Fructose 1,6-bisphosphate <=> Glycerone phosphate + D-Glyceraldehyde 3-phosphate (R01068, EC 4.1.2.13). Catalysed by fructose-bisphosphate aldolase, class II: A464_3090; fructose-bisphosphate aldolase, class I: A464_2264.
Step 5: Glycerone phosphate <=> D-Glyceraldehyde 3-phosphate. D-Glyceraldehyde 3-phosphate <=> Glycerone phosphate (R01015, EC 5.3.1.1). Catalysed by triosephosphate isomerase (TIM): A464_4107.
Step 6: D-Glyceraldehyde 3-phosphate <=> 3-Phospho-D-glyceroyl phosphate. D-Glyceraldehyde 3-phosphate + Orthophosphate + NAD+ <=> 3-Phospho-D-glyceroyl phosphate + NADH + H+ (R01061, EC 1.2.1.12). Catalysed by glyceraldehyde 3-phosphate dehydrogenase (phosphorylating): A464_1233.
Step 7: 3-Phospho-D-glyceroyl phosphate <=> 3-Phospho-D-glycerate. ATP + 3-Phospho-D-glycerate <=> ADP + 3-Phospho-D-glyceroyl phosphate (R01512, EC 2.7.2.3). Catalysed by phosphoglycerate kinase: A464_3091.
Step 8: 3-Phospho-D-glycerate <=> 2-Phospho-D-glycerate. 2-Phospho-D-glycerate <=> 3-Phospho-D-glycerate (R01518, EC 5.4.2.11, 5.4.2.12). Catalysed by 2,3-bisphosphoglycerate-dependent phosphoglycerate mutase: A464_729; 2,3-bisphosphoglycerate-independent phosphoglycerate mutase: A464_3781; 2,3-bisphosphoglycerate-dependent phosphoglycerate mutase: A464_4628.
Step 9: 2-Phospho-D-glycerate <=> Phosphoenolpyruvate. 2-Phospho-D-glycerate <=> Phosphoenolpyruvate + H2O (R00658, EC 4.2.1.11). Catalysed by enolase 1/2/3: A464_2977.
Step 10: Phosphoenolpyruvate => Pyruvate. ATP + Pyruvate <=> ADP + Phosphoenolpyruvate (R00200, EC 2.7.1.40). Catalysed by pyruvate kinase: A464_1411, A464_1976.

Gluconeogenesis, oxaloacetate => fructose-6P (module M00003, complete in this genome)
Step 1: Oxaloacetate => Phosphoenolpyruvate. ATP + Oxaloacetate <=> ADP + Phosphoenolpyruvate + CO2 (R00341, EC 4.1.1.49). Catalysed by phosphoenolpyruvate carboxykinase (ATP): A464_3578.
Step 2: Phosphoenolpyruvate <=> 2-Phospho-D-glycerate. Reaction R00658 (A464_2977), as in step 9 of module M00001.
Step 3: 2-Phospho-D-glycerate <=> 3-Phospho-D-glycerate. Reaction R01518 (A464_729, A464_3781, A464_4628), as in step 8 of module M00001.
Step 4: 3-Phospho-D-glycerate <=> 3-Phospho-D-glyceroyl phosphate. Reaction R01512 (A464_3091), as in step 7 of module M00001.
Step 5: 3-Phospho-D-glyceroyl phosphate <=> D-Glyceraldehyde 3-phosphate. Reaction R01061 (A464_1233), as in step 6 of module M00001.
Step 6: D-Glyceraldehyde 3-phosphate <=> Glycerone phosphate. Reaction R01015 (A464_4107), as in step 5 of module M00001.
Step 7: Glycerone phosphate + D-Glyceraldehyde 3-phosphate <=> D-Fructose 1,6-bisphosphate. Reaction R01068 (A464_3090, A464_2264), as in step 4 of module M00001.
Step 8: D-Fructose 1,6-bisphosphate => D-Fructose 6-phosphate. D-Fructose 1,6-bisphosphate + H2O <=> D-Fructose 6-phosphate + Orthophosphate (R00762, EC 3.1.3.11). Catalysed by fructose-1,6-bisphosphatase II: A464_3099, A464_4112; fructose-1,6-bisphosphatase I: A464_4423.

Pyruvate oxidation, pyruvate => acetyl-CoA (module M00307, complete in this genome)
Step 1: Pyruvate + Thiamin diphosphate => 2-(alpha-Hydroxyethyl)thiamine diphosphate. Pyruvate + Thiamin diphosphate <=> 2-(alpha-Hydroxyethyl)thiamine diphosphate + CO2 (R00014, EC 1.2.4.1). Catalysed by pyruvate dehydrogenase E1 component: A464_156.
Step 2: 2-(alpha-Hydroxyethyl)thiamine diphosphate + Enzyme N6-(lipoyl)lysine <=> [Dihydrolipoyllysine-residue acetyltransferase] S-acetyldihydrolipoyllysine + Thiamin diphosphate (R03270, EC 1.2.4.1). Catalysed by pyruvate dehydrogenase E1 component: A464_156.
Step 3: [Dihydrolipoyllysine-residue acetyltransferase] S-acetyldihydrolipoyllysine <=> Acetyl-CoA + Enzyme N6-(dihydrolipoyl)lysine. Acetyl-CoA + Enzyme N6-(dihydrolipoyl)lysine <=> CoA + [Dihydrolipoyllysine-residue acetyltransferase] S-acetyldihydrolipoyllysine (R02569, EC 2.3.1.12). Catalysed by pyruvate dehydrogenase E2 component (dihydrolipoyllysine-residue acetyltransferase): A464_157.
- Alternative to steps 1-3: Pyruvate => Acetyl-CoA. Pyruvate + CoA + NAD+ <=> Acetyl-CoA + CO2 + NADH + H+ (R00209, EC 1.2.1.104). Catalysed by pyruvate dehydrogenase E1 component: A464_156; dihydrolipoyl dehydrogenase: A464_158; pyruvate dehydrogenase E2 component (dihydrolipoyllysine-residue acetyltransferase): A464_157. Alternatively: 2 Reduced ferredoxin + Acetyl-CoA + CO2 + 2 H+ <=> 2 Oxidized ferredoxin + Pyruvate + CoA (R01196, EC 1.2.7.1). Catalysed by pyruvate-ferredoxin/flavodoxin oxidoreductase: A464_1689. Alternatively: Pyruvate + CoA + Oxidized flavodoxin <=> Acetyl-CoA + CO2 + Reduced flavodoxin (R10866, EC 1.2.8.1). Catalysed by pyruvate-ferredoxin/flavodoxin oxidoreductase: A464_1689.
Step 4: Enzyme N6-(dihydrolipoyl)lysine <=> Enzyme N6-(lipoyl)lysine. Enzyme N6-(dihydrolipoyl)lysine + NAD+ <=> Enzyme N6-(lipoyl)lysine + NADH + H+ (R07618, EC 1.8.1.4). Catalysed by dihydrolipoyl dehydrogenase: A464_158.

Further reactions
- alpha-D-Glucose <=> beta-D-Glucose (R01602, EC 5.1.3.3). Catalysed by aldose 1-epimerase: A464_4061, A464_730.
- beta-D-Glucose => beta-D-Glucose 6-phosphate. ATP + beta-D-Glucose <=> ADP + beta-D-Glucose 6-phosphate (R01600, EC 2.7.1.2). Catalysed by glucokinase: A464_2538.
- alpha-D-Glucose 6-phosphate <=> beta-D-Glucose 6-phosphate (R02739, EC 5.1.3.15, 5.3.1.9). Catalysed by glucose-6-phosphate 1-epimerase: A464_1232; glucose-6-phosphate isomerase: A464_4208.
- alpha-D-Glucose 6-phosphate <=> beta-D-Fructose 6-phosphate (R02740, EC 5.3.1.9). Catalysed by glucose-6-phosphate isomerase: A464_4208.
- Pyruvate <=> Phosphoenolpyruvate. ATP + Pyruvate + H2O <=> AMP + Phosphoenolpyruvate + Orthophosphate (R00199, EC 2.7.9.2). Catalysed by pyruvate, water dikinase: A464_1395.
- Acetate => Acetyl-CoA. ATP + Acetate + CoA <=> AMP + Diphosphate + Acetyl-CoA (R00235, EC 6.2.1.1). Catalysed by acetyl-CoA synthetase: A464_4269.
- Acetaldehyde <=> Acetate. Acetaldehyde + NADP+ + H2O <=> Acetate + NADPH + H+ (R00711, EC 1.2.1.-). Catalysed by aldehyde dehydrogenase: A464_3751.
- Ethanol <=> Acetaldehyde. Ethanol + NADP+ <=> Acetaldehyde + NADPH + H+ (R00746, EC 1.1.1.2). Catalysed by alcohol/geraniol dehydrogenase (NADP+): A464_4476; alcohol dehydrogenase (NADP+): A464_1420.
- Ethanol <=> Acetaldehyde. Ethanol + NAD+ <=> Acetaldehyde + NADH + H+ (R00754, EC 1.1.1.1). Catalysed by alcohol dehydrogenase: A464_4084; S-(hydroxymethyl)glutathione dehydrogenase / alcohol dehydrogenase: A464_1664; acetaldehyde dehydrogenase / alcohol dehydrogenase: A464_1847; alcohol dehydrogenase, propanol-preferring: A464_1590; alcohol dehydrogenase: A464_3753.
- D-Glucose 1-phosphate => alpha-D-Glucose. D-Glucose 1-phosphate + H2O <=> alpha-D-Glucose + Orthophosphate (R00947, EC 3.1.3.10). Catalysed by glucose-1-phosphatase: A464_1056; glucose-1-phosphatase: A464_4068.
- D-Glucose 1-phosphate <=> alpha-D-Glucose 6-phosphate (R00959, EC 5.4.2.2). Catalysed by phosphoglucomutase: A464_659.
- D-Glucose => alpha-D-Glucose 6-phosphate. Protein N(pi)-phospho-L-histidine + D-Glucose <=> Protein histidine + alpha-D-Glucose 6-phosphate (R02738, EC 2.7.1.199). Catalysed by sugar PTS system EIIA component: A464_2562; glucose PTS system EIICB or EIICBA component: A464_1137; maltose/glucose PTS system EIICB component: A464_1483, A464_3762.
- Salicin => Salicin 6-phosphate. Protein N(pi)-phospho-L-histidine + Salicin <=> Protein histidine + Salicin 6-phosphate (R04394, EC 2.7.1.-). Catalysed by sugar PTS system EIIA component: A464_2562.
- Salicin 6-phosphate => beta-D-Glucose 6-phosphate. Salicin 6-phosphate + H2O <=> Salicyl alcohol + beta-D-Glucose 6-phosphate (R05134, EC 3.2.1.86). Catalysed by 6-phospho-beta-glucosidase: A464_1271; 6-phospho-beta-glucosidase: A464_3062, A464_3847.
- Arbutin => Arbutin 6-phosphate. Protein N(pi)-phospho-L-histidine + Arbutin <=> Protein histidine + Arbutin 6-phosphate (R05132, EC 2.7.1.-). Catalysed by sugar PTS system EIIA component: A464_2562.
- Arbutin 6-phosphate => beta-D-Glucose 6-phosphate. Arbutin 6-phosphate + H2O <=> Hydroquinone + beta-D-Glucose 6-phosphate (R05133, EC 3.2.1.86). Catalysed by 6-phospho-beta-glucosidase: A464_1271; 6-phospho-beta-glucosidase: A464_3062, A464_3847.

Modules complete in this genome
- Glycolysis, core module involving three-carbon compounds (M00002)
- Gluconeogenesis, oxaloacetate => fructose-6P (M00003)
- Glycolysis (Embden-Meyerhof pathway), glucose => pyruvate (M00001)
- Pyruvate oxidation, pyruvate => acetyl-CoA (M00307)
